One subsystem of 2702.462 (emmamglass/bacterialvaginosis_interactions), a genome-scale metabolic model of Gardnerella vaginalis: 11 reactions and 6 genes.
The model file names no subsystems; reactions are grouped by the subsystem or pathway that their identifiers have in BiGG, VMH, KEGG or MetaCyc, so a group may be only a fragment of its pathway.
The model names genes by KEGG entries, such as gva:HMPREF0424_1063. These are probably homologs, not this organism's own genes.

- Pantetheine + ATP ⇌ Phosphopantetheine + ADP + H+ in the cytosol. ATP:pantothenate 4'-phosphotransferase (EC 2.7.1.33, 2.7.1.34), encoded by gva:HMPREF0424_1063.
- ATP + Phosphopantetheine → Dephospho-CoA + PPi in the cytosol. Pantetheine-Phosphate Adenylyltransferase (EC 2.7.7.3), encoded by gva:HMPREF0424_0332.
- ATP + Dephospho-CoA → ADP + CoA + H+ in the cytosol. Dephospho-Coa Kinase (EC 2.7.1.24), encoded by gva:HMPREF0424_0605.
- N-Pantothenoylcysteine + ATP ⇌ (R)-4'-Phosphopantothenoyl-L-cysteine + ADP + H+ in the cytosol. ATP:pantothenate 4'-phosphotransferase (EC 2.7.1.33), encoded by gva:HMPREF0424_1063.
- apo-ACP + CoA ⇌ ACP + Adenosine 3-5-bisphosphate in the cytosol. CoA:apo-[acyl-carrier-protein] pantetheinephosphotransferase (EC 2.7.8.-, 2.7.8.7), encoded by gva:HMPREF0424_1194.
- 2 Pyruvate + H+ → ALCTT + CO2 in the cytosol. Acetolactate Synthase (EC 2.2.1.6), encoded by gva:HMPREF0424_1043.
- H2O + 3-Methyl-2-oxobutanoate + 5-10-Methylenetetrahydrofolate ⇌ Tetrahydrofolate + 2-Dehydropantoate in the cytosol. 5,10-Methylenetetrahydrofolate:3-Methyl-2-Oxobutanoate Hydroxymethyltransferase (EC 2.1.2.11), no gene assigned.
- Pantoate + NADP ⇌ 2-Dehydropantoate + NADPH + H+ in the cytosol. (R)-Pantoate:NADP+ 2-oxidoreductase (EC 1.1.1.169), encoded by gva:HMPREF0424_1333.
- H2O + Pantetheine ⇌ PAN + Cysteamine in the cytosol. (R)-pantetheine amidohydrolase (EC 3.5.1.92), no gene assigned.
- PAN + ATP ⇌ 4-phosphopantothenate + ADP + H+ in the cytosol. ATP:pantothenate 4'-phosphotransferase (EC 2.7.1.33), encoded by gva:HMPREF0424_1063.
- H2O + PAN ⇌ beta-Alanine + Pantoate in the cytosol. Pantothenate amidohydrolase (EC 3.5.1.22), no gene assigned.

Subsystem: Pantothenate and CoA biosynthesis